L-ornithine biosynthesis I in Lactiplantibacillus plantarum WCFS1
Subsystem of LPL_RA8 (Devlin-Moyer/macaw), a genome-scale metabolic model of Lactiplantibacillus plantarum WCFS1. It holds 3 reactions and 3 genes.

reaction | equation | compartment | EC | gene rule | PMID
N-acetylglutamylphosphate reductase;N-acetyl-gamma-glutamyl-phosphate reductase | N-acetyl-L-glutamate 5-semialdehyde + NADP+ + phosphate <=> N-acetylglutamyl-phosphate + NADPH + H+ | system | 1.2.1.38 | lp_0528 | -
acetylglutamate kinase | N-acetyl-L-glutamate + ATP <=> ADP + N-acetylglutamyl-phosphate | system | 2.7.2.8 | lp_0530 | -
N-acetylornithinase;acetylornithine deacetylase | N-acetyl-L-ornithine + H2O <=> acetate + L-ornithine | system | 3.5.1.16 | lp_1923 | -